Cardiolipin Biosynthesis CL(16:1(11Z)/18:1(11Z)/18:1(11Z)/20:0) (PW012754)

Organism: Saccharomyces cerevisiae S288C
Source: YMDB

Proteins:
Probable 1-acyl-sn-glycerol-3-phosphate acyltransferase (SLC1, YDL052C, P33333); Glycerol-3-phosphate O-acyltransferase 1 (GPT1, YBL011W, P32784); Glycerol-3-phosphate O-acyltransferase 2 (GPT2, YKR067W, P36148); Lysophospholipid acyltransferase (ALE1, YOR175C, Q08548); CDP-diacylglycerol--glycerol-3-phosphate 3-phosphatidyltransferase (PGS1, YCL004W, P25578); Phosphatidate cytidylyltransferase (CDS1, YBR029C, P38221); Cardiolipin synthase (CRD1, YDL142C, Q07560); Lipase 5 (TGL5, YOR081C, Q12043); Lipase 4 (TGL4, YKR089C, P36165); Phosphatidylglycerophosphatase GEP4, mitochondrial (GEP4, YHR100C, P38812); Taz1p (N1NWI7); Cld1p (N1P9W4); Mitochondrial distribution and morphology protein 35 (MDM35, YKL053C-A, O60200); Mitochondrial distribution and morphology protein 10 (MDM10, YAL010C, P18409); Maintenance of mitochondrial morphology protein 1 (MMM1, YLL006W, P41800); Mitochondrial distribution and morphology protein 34 (MDM34, YGL219C, P53083); Phosphatidate cytidylyltransferase, mitochondrial (TAM41, YGR046W, P53230); Protein UPS1, mitochondrial (UPS1, YLR193C, Q05776); Lysophosphatidic acid:oleoyl-CoA acyltransferase 1 (LOA1, YPR139C, Q06508); Mitochondrial distribution and morphology protein 12 (MDM12, YOL009C, Q92328)

Metabolites:
Coenzyme A; Glycerol 3-phosphate; Pyrophosphate; LPA(16:0/0:0); Cytidine triphosphate; Palmityl-CoA; Dihydroxyacetone phosphate; Cytidine monophosphate; NADPH; NADP; hexadec-2-enoyl-CoA; palmitoyl-CoA; hydron; water; phosphate; PA(16:0/16:1(9Z)); CL(16:1(11Z)/18:1(11Z)/18:1(11Z)/20:0); 1-MLCL(0:0/16:0/16:0/16:0); 2-MLCL(16:0/16:0/16:0/0:0); CDP-DG(16:1(11Z)/18:1(11Z)); CDP-DG(18:1(11Z)/20:0); PA(16:1(11Z)/18:1(11Z)); PGP(16:1(11Z)/18:1(11Z)); PG(16:1(11Z)/18:1(11Z)); Glycerone phosphate

Reactions of these enzymes among the pathway's metabolites:
1. PA(16:1(11Z)/18:1(11Z)) + Hydrogen Ion + Cytidine triphosphate => Pyrophosphate + CDP-DG(16:1(11Z)/18:1(11Z)); enzyme: Phosphatidate cytidylyltransferase (CDS1), Phosphatidate cytidylyltransferase, mitochondrial (TAM41)
2. CDP-DG(16:1(11Z)/18:1(11Z)) + Glycerol 3-phosphate => PGP(16:1(11Z)/18:1(11Z)) + Hydrogen Ion + Cytidine monophosphate; enzyme: CDP-diacylglycerol--glycerol-3-phosphate 3-phosphatidyltransferase (PGS1)
3. PGP(16:1(11Z)/18:1(11Z)) + Water => Phosphate + PG(16:1(11Z)/18:1(11Z)); enzyme: Phosphatidylglycerophosphatase GEP4, mitochondrial (GEP4)
4. PG(16:1(11Z)/18:1(11Z)) + CDP-DG(18:1(11Z)/20:0) => Cytidine monophosphate + Hydrogen Ion + CL(16:1(11Z)/18:1(11Z)/18:1(11Z)/20:0); enzyme: Cardiolipin synthase (CRD1)
5. CL(16:1(11Z)/18:1(11Z)/18:1(11Z)/20:0) => 1-MLCL(0:0/16:0/16:0/16:0); enzyme: Cld1p (N1P9W4)
6. 2-MLCL(16:0/16:0/16:0/0:0) => CL(16:1(11Z)/18:1(11Z)/18:1(11Z)/20:0); enzyme: Taz1p (N1NWI7)